One subsystem of Arnold2014_WT_Cntl_Loopless_Rmax (HAHerrmann/FluxSamplingCol0Fum2), a genome-scale metabolic model of Arabidopsis thaliana: 5 reactions and 4 genes.

1. Asp carbamoyltransferase, EC 2.1.3.2
   Aspartate + Carbamoyl phosphate -> N-Carbamoyl-L-aspartate + Orthophosphate  (chloroplast)
   Genes: PYRB [AT3G20330]

2. DHOase_h, EC 3.5.2.3
   N-Carbamoyl-L-aspartate -> H2O, water + Dihydroorotate  (chloroplast)
   Genes: PYR4 [AT4G22930]

3. DHO dehydrogenase, EC 1.3.5.2
   H+, proton + Ubiquinone + Dihydroorotate -> Orotate + Ubiquinol  (mitochondrion)
   Genes: PYRD [AT5G23300]

4. orO PR-transferase, EC 2.4.2.10
   5-Phosphoribosyl 1-pyrophosphate + Orotate -> Diphosphate, Pyrophosphate + H+, proton + Orotidine 5-phosphate  (cytosol)
   Genes: AT3G54470

5. OMP decarboxylase, EC 4.1.1.23
   Orotidine 5-phosphate + H+, proton -> CO2, carbon dioxide + Uridine 5-phosphate  (cytosol)
   Genes: AT3G54470

Subsystem: UMP synthesis